target_model_temp_malcoa (kaist-sbml/gem): Chloroalkane and chloroalkene degradation
Organism: an organism or community that the file does not name
8 reactions and 3 genes.

reaction | equation | compartment | EC | gene rule | PMID
cis-1,3-Dichloropropene chlorohydrolase | H2O + cis-1,3-Dichloropropene <=> cis-3-Chloro-2-propene-1-ol + Chloride + H+ | cytoplasm | - | SVEN_RS29295 | -
cis-3-chloro-2-propene-1-ol:NAD+ oxidoreductase | cis-3-Chloroallyl + H+ + NADH <=> NAD+ + cis-3-Chloro-2-propene-1-ol | cytoplasm | - | SVEN_RS09820 | -
trans-1,3-Dichloropropene chlorohydrolase | 1,3-Dichloropropene + H2O <=> Chloride + trans-3-Chloro-2-propene-1-ol + H+ | cytoplasm | - | SVEN_RS29295 | -
trans-3-Chloro-2-propene-1-ol:NAD+ oxidoreductase | NADH + trans-3-Chloroallyl + H+ <=> NAD+ + trans-3-Chloro-2-propene-1-ol | cytoplasm | - | SVEN_RS09820 | -
1,2-Dichloroethane halidohydrolase | H2O + 1,2-Dichloroethane <=> Chloride + 2-Chloroethanol + H+ | cytoplasm | - | SVEN_RS29295 | -
rxn03552 | trans-3-Chloroallyl + H2O <=> 2 H+ + trans-3-Chloroacrylic | cytoplasm | - | SVEN_RS17835 | -
rxn06890 | cis-3-Chloroallyl + H2O <=> 2 H+ + cis-3-Chloroacrylic | cytoplasm | - | SVEN_RS17835 | -
Chloroacetaldehyde:NAD+ oxidoreductase | Chloroacetic + 2 H+ + NADH <=> Chloroacetaldehyde + H2O + NAD+ | cytoplasm | - | SVEN_RS17835 | -

Genes: SVEN_RS29295, SVEN_RS09820, SVEN_RS17835